Pathway: Sulfur metabolism - Agrobacterium vitis VAR03-1
KEGG pathway avf00920
Organism: Agrobacterium vitis VAR03-1 (Prokaryotes > Bacteria > Alphaproteobacteria > Agrobacterium)
Projected from a reference pathway through KEGG orthologs, so not all of it need apply to this organism.
Class: Metabolism > Energy metabolism

Sulfur is an essential element for life and the metabolism of organic sulfur compounds plays an important role in the global sulfur cycle. Sulfur occurs in various oxidation states ranging from +6 in sulfate to -2 in sulfide (H2S). Sulfate reduction can occur in both an energy consuming assimilatory pathway and an energy producing dissimilatory pathway. The assimilatory pathway, which is found in a wide range of organisms, produces reduced sulfur compounds for the biosynthesis of S-containing amino acids and does not lead to direct excretion of sulfide. In the dissimilatory pathway, which is restricted to obligatory anaerobic bacterial and archaeal lineages, sulfate (or sulfur) is the terminal electron acceptor of the respiratory chain producing large quantities of inorganic sulfide. Both pathways start from the activation of sulfate by reaction with ATP to form adenylyl sulfate (APS). In the assimilatory pathway APS is converted to 3'-phosphoadenylyl sulfate (PAPS) and then reduced to sulfite, and sulfite is further reduced to sulfide by the assimilatory sulfite reductase. In the dissimilatory pathway APS is directly reduced to sulfite, and sulfite is further reduced to sulfide by the dissimilatory sulfite reductase. The capacity for oxidation of sulfur is quite widespread among bacteria and archaea, comprising phototrophs and chemolithoautotrophs. The SOX (sulfur-oxidation) system is a well-known sulfur oxidation pathway and is found in both photosynthetic and non-photosynthetic sulfur-oxidizing bacteria. Green sulfur bacteria and purple sulfur bacteria carry out anoxygenic photosynthesis with reduced sulfur compounds such as sulfide and elemental sulfur, as well as thiosulfate (in some species with the SOX system), as the electron donor for photoautotrophic growth. In some chemolithoautotrophic sulfur oxidizers (such as Thiobacillus denitrificans), it has been suggested that dissimilatory sulfur reduction enzymes operate in the reverse direction, forming a sulfur oxidation pathway from sulfite to APS and then to sulfate.

Cysteine biosynthesis, serine => cysteine (module M00021, complete in this genome)
Step 1: L-Serine => O-Acetyl-L-serine. L-Serine + Acetyl-CoA <=> O-Acetyl-L-serine + CoA (R00586, EC 2.3.1.30). Catalysed by serine O-acetyltransferase: RvVAR031_21640.
Step 2: O-Acetyl-L-serine + Hydrogen sulfide => L-Cysteine. O-Acetyl-L-serine + Hydrogen sulfide <=> L-Cysteine + Acetate (R00897, EC 2.5.1.47). Catalysed by cysteine synthase: cysK (RvVAR031_06660), cysK2 (RvVAR031_17440).

Further reactions
Sulfate <=> Adenylyl sulfate. ATP + Sulfate <=> Diphosphate + Adenylyl sulfate (R00529, EC 2.7.7.4). Catalysed by sulfate adenylyltransferase subunit 1: cysN (RvVAR031_11780); sulfate adenylyltransferase subunit 2: cysD_1 (RvVAR031_11770).
3'-Phosphoadenylyl sulfate => Sulfite. Thioredoxin + 3'-Phosphoadenylyl sulfate <=> Thioredoxin disulfide + Sulfite + Adenosine 3',5'-bisphosphate (R02021, EC 1.8.4.8). Catalysed by phosphoadenosine phosphosulfate reductase: cysH (RvVAR031_11760).
Sulfite <=> Hydrogen sulfide. Hydrogen sulfide + 3 NADP+ + 3 H2O <=> Sulfite + 3 NADPH + 3 H+ (R00858, EC 1.8.1.2). Catalysed by sulfite reductase (NADPH) hemoprotein beta-component: RvVAR031_19030.
3-(Methylthio)propanoyl-CoA => 3-(Methylthio)acryloyl-CoA. 3-(Methylthio)propanoyl-CoA + Acceptor <=> 3-(Methylthio)acryloyl-CoA + Reduced acceptor (R11130, EC 1.3.99.41). Catalysed by 3-(methylsulfanyl)propanoyl-CoA dehydrogenase: acd_1 (RvVAR031_08460), RvVAR031_10780.
3'-Phosphoadenylyl sulfate => Adenylyl sulfate. 3'-Phosphoadenylyl sulfate + H2O <=> Adenylyl sulfate + Orthophosphate (R00508, EC 3.1.3.7). Catalysed by 3'(2'), 5'-bisphosphate nucleotidase: RvVAR031_28110.
O-Succinyl-L-homoserine + Hydrogen sulfide => Succinate + L-Homocysteine. O-Succinyl-L-homoserine + Hydrogen sulfide <=> L-Homocysteine + Succinate (R01288, EC 2.5.1.-). Catalysed by O-succinylhomoserine sulfhydrylase: metZ (RvVAR031_08050).
Thiosulfate => Sulfite. Thiosulfate + Cyanide ion <=> Sulfite + Thiocyanate (R01931, EC 2.8.1.1). Catalysed by thiosulfate/3-mercaptopyruvate sulfurtransferase: RvVAR031_17420.
L-Homoserine => O-Succinyl-L-homoserine. Succinyl-CoA + L-Homoserine <=> CoA + O-Succinyl-L-homoserine (R01777, EC 2.3.1.46). Catalysed by homoserine O-succinyltransferase/O-acetyltransferase: metA (RvVAR031_02550).
Alkanesulfonate => Sulfite. Alkanesulfonate + Reduced FMN + Oxygen <=> Aldehyde + FMN + Sulfite + H2O (R07210, EC 1.14.14.5). Catalysed by alkanesulfonate monooxygenase: RvVAR031_38660, ssuD_1 (RvVAR031_38740), ssuD_2 (RvVAR031_41460).
Dimethyl sulfone => Methanesulfonic acid. Dimethyl sulfone + 2 Reduced FMN + 2 Oxygen <=> Methanesulfonic acid + Formaldehyde + 2 FMN + 2 H2O (R10203, EC 1.14.14.35). Catalysed by dimethylsulfone monooxygenase: RvVAR031_34920.
Methanesulfonic acid => Sulfite. Methanesulfonic acid + Reduced FMN + Oxygen <=> FMN + Sulfite + H2O + Formaldehyde (R10206, EC 1.14.14.34, 1.14.14.5). Catalysed by alkanesulfonate monooxygenase: RvVAR031_38660, ssuD_1, ssuD_2.

Other genes on the map
RvVAR031_40800: sulfate transporter subunit [K23163]
RvVAR031_40790: sulfate ABC transporter permease [K02046]
RvVAR031_40780: sulfate ABC transporter permease subunit CysW [K02047]
cysA (RvVAR031_40770): sulfate/thiosulfate import ATP-binding protein CysA [K02045; EC 7.3.2.3]
RvVAR031_26780: ABC transporter substrate-binding protein [K15553]
RvVAR031_37750: ABC transporter substrate-binding protein [K15553]
RvVAR031_41440: ABC transporter substrate-binding protein [K15553]
RvVAR031_41450: ABC transporter substrate-binding protein [K15553]
RvVAR031_26800: ABC transporter permease [K15554]
RvVAR031_37730: ABC transporter permease [K15554]
RvVAR031_41430: sulfonate ABC transporter [K15554]
RvVAR031_26790: ABC transporter ATP-binding protein [K15555; EC 7.6.2.14]
RvVAR031_37740: ABC transporter ATP-binding protein [K15555; EC 7.6.2.14]
ssuB1 (RvVAR031_41420): aliphatic sulfonates import ATP-binding protein SsuB 1 [K15555; EC 7.6.2.14]

Compounds on the reference map, across all species
Acetate; Succinate; 3'-Phosphoadenylyl sulfate; Adenosine 3',5'-bisphosphate; Sulfate; L-Serine; Acetaldehyde; Sulfur; Sulfite; L-Cysteine; L-Homocysteine; Adenylyl sulfate; Taurine; L-Homoserine; Hydrogen sulfide; Thiosulfate; Methanethiol; Dimethyl sulfide; O-Acetyl-L-serine; O-Succinyl-L-homoserine; Trithionate; Tetrathionate; 2-(Methylthio)ethanesulfonate; S,S-Dimethyl-beta-propiothetin; 3-(Methylthio)propanoate; Dimethyl sulfone; Dimethyl sulfoxide; Methanesulfonic acid; Alkanesulfonate; S-Sulfanylglutathione; Polysulfide; 3-(Methylthio)propanoyl-CoA; 3-(Methylthio)acryloyl-CoA; Protein-trisulfide

Modules complete in this genome
Cysteine biosynthesis, serine => cysteine (M00021)

Related pathways
Glycine, serine and threonine metabolism; Cysteine and methionine metabolism; Methane metabolism
